RNA degradation - Candidatus Nanosynbacter sp. HMT-352
KEGG pathway nanh03018
Organism: Candidatus Nanosynbacter sp. HMT-352 (Prokaryotes > Bacteria > Bacteria incertae sedis > Nanosynbacter)
The steps and any description are KEGG's general ones. This genome's genes are matched to them by orthology.
Only part of this genome's gene assignments is listed here.
Class: Genetic Information Processing > Folding, sorting and degradation

[Genes]
pnp (LR957_00080): polyribonucleotide nucleotidyltransferase [K00962; EC 2.7.7.8]
eno (LR957_01365): enolase 1/2/3 [K01689; EC 4.2.1.11]
dnaK (LR957_02840): molecular chaperone DnaK [K04043]
groL (LR957_03555): chaperonin GroEL [K04077; EC 5.6.1.7]
rny (LR957_02695): ribonucrease Y [K18682; EC 3.1.-.-]
